# Phosphatidylcholine Biosynthesis PC(18:0/18:0) (SMP0086868, PW087887)

Organism: Rattus norvegicus
Category: Metabolite Pathway / Metabolic
Propagated by homology from PW015237

## Description
Phosphatidylcholines (PC) are a class of phospholipids that incorporate a phosphocholine headgroup into a diacylglycerol backbone. They are the most abundant phospholipid in eukaryotic cell membranes and has both structural and signalling roles. In eukaryotes, there exist two phosphatidylcholine biosynthesis pathways: the Kennedy pathway and the methylation pathway. The Kennedy pathway begins with the direct phosphorylation of free choline into phosphocholine followed by conversion into CDP-choline and subsequently phosphatidylcholine. It is the major synthesis route in animals. The methylation pathway involves the 3 successive methylations of phosphatidylethanolamine to form phosphatidylcholine. The first reaction of the Kennedy pathway involves the cytosol-localized enzyme choline/ethanolamine kinase catalyzing the conversion of choline into phosphocholine. Second, choline-phosphate cytidylyltransferase, localized to the endoplasmic reticulum membrane, catalyzes the conversion of phosphocholine to CDP-choline. Last, choline/ethanolaminephosphotransferase catalyzes phosphatidylcholine biosynthesis from CDP-choline. It requires either magnesium or manganese ions as cofactors. A parallel Kennedy pathway forms phosphatidylethanolamine from ethanolamine - the only difference being a different enzyme, ethanolamine-phosphate cytidylyltransferase, catalyzing the second step. Phosphatidylethanolamine is also synthesized from phosphatidylserine in the mitochondrial membrane by phosphatidylserine decarboxylase. Phosphatidylethanolamine funnels into the methylation pathway in which phosphatidylethanolamine N-methyltransferase (PEMT) then catalyzes three sequential N-methylation steps to convert phosphatidylethanolamine to phosphatidylcholine. PEMT uses S-adenosyl-L-methionine as a methyl donor.

## Proteins
Phosphatidylethanolamine N-methyltransferase (Pemt, Q08388); Phosphatidylserine decarboxylase proenzyme, mitochondrial (Pisd, D3ZAW2); Choline-phosphate cytidylyltransferase A (Pcyt1a, P19836); Ethanolamine-phosphate cytidylyltransferase (Pcyt2, O88637); Choline kinase alpha (Chka, Q01134); Cholinephosphotransferase 1 (Chpt1, Q66H21)

## Metabolites
Adenosine diphosphate; Adenosine triphosphate; CDP-Choline; CDP-Ethanolamine; Carbon dioxide; Choline; Cytidine monophosphate; Cytidine triphosphate; DG(18:0/18:0/0:0); Ethanolamine; Hydrogen Ion; O-Phosphoethanolamine; PC(18:0/18:0); PE(18:0/18:0); PE-NMe(18:0/18:0); PE-NMe2(18:0/18:0); PS(18:0/18:0); Phosphorylcholine; Pyrophosphate; S-Adenosylhomocysteine; S-Adenosylmethionine

## Steps
1. PS(18:0/18:0) => PE(18:0/18:0) + Carbon dioxide; catalysed by Phosphatidylserine decarboxylase proenzyme, mitochondrial (Pisd)
2. Transport: PE(18:0/18:0) [Endoplasmic Reticulum Membrane] => PE(18:0/18:0) [Mitochondrial membrane]
3. Transport: PE(18:0/18:0) [Mitochondrial Inner Membrane] => PE(18:0/18:0) [Mitochondrial membrane]
4. PE(18:0/18:0) + S-Adenosylmethionine => S-Adenosylhomocysteine + PE-NMe(18:0/18:0); catalysed by Phosphatidylethanolamine N-methyltransferase (Pemt)
5. PE-NMe(18:0/18:0) + S-Adenosylmethionine => S-Adenosylhomocysteine + PE-NMe2(18:0/18:0); catalysed by Phosphatidylethanolamine N-methyltransferase (Pemt); EC 2.1.1.71
6. PE-NMe2(18:0/18:0) + S-Adenosylmethionine => S-Adenosylhomocysteine + PC(18:0/18:0); catalysed by Phosphatidylethanolamine N-methyltransferase (Pemt); EC 2.1.1.71
7. Transport: PC(18:0/18:0) [Endoplasmic Reticulum Membrane] => PC(18:0/18:0) [Mitochondrial membrane]
8. Ethanolamine + Adenosine triphosphate => Adenosine diphosphate + Hydrogen Ion + O-Phosphoethanolamine; catalysed by Choline/ethanolamine kinase (Chka); EC 2.7.1.82
9. Cytidine triphosphate + O-Phosphoethanolamine => CDP-Ethanolamine + Pyrophosphate; catalysed by Ethanolamine-phosphate cytidylyltransferase (Pcyt2); EC 2.7.7.14
10. CDP-Ethanolamine + DG(18:0/18:0/0:0) => Cytidine monophosphate + PE(18:0/18:0); catalysed by Cholinephosphotransferase 1 (Chpt1)
11. Choline + Adenosine triphosphate => Adenosine diphosphate + Phosphorylcholine; catalysed by Choline/ethanolamine kinase (Chka)
12. Cytidine triphosphate + Phosphorylcholine => CDP-Choline + Pyrophosphate; catalysed by Choline-phosphate cytidylyltransferase (Pcyt1a); EC 2.7.7.15
13. DG(18:0/18:0/0:0) + CDP-Choline => Cytidine monophosphate + Hydrogen Ion + PC(18:0/18:0); catalysed by Cholinephosphotransferase 1 (Chpt1)

## References
PMID 10493918, PMID 15489334, PMID 22673903, PMID 2166941, PMID 8381041